A KEGG organism pathway
Organism: Eupeodes corollae (Eukaryotes > Animals > Insects > Diptera) (part 6 of 9)
The steps and any description are KEGG's general ones. This genome's genes are matched to them by orthology.

Further reactions:
- Acetyl phosphate <=> Acetate. Acetyl phosphate + H2O <=> Acetate + Orthophosphate (R00317, EC 3.6.1.7). Catalysed by acylphosphatase: 129938561.
- Pyruvate <=> Acetyl-CoA. Pyruvate + CoA + NAD+ <=> Acetyl-CoA + CO2 + NADH + H+ (R00209, EC 1.2.1.104). Catalysed by pyruvate dehydrogenase E1 component subunit alpha: 129944649, 129948233; pyruvate dehydrogenase E1 component subunit beta: Pdhb (129941199); dihydrolipoyl dehydrogenase: 129954258; pyruvate dehydrogenase E2 component (dihydrolipoyllysine-residue acetyltransferase): muc (129950176).
- Pyruvate <=> (S)-Lactate. (S)-Lactate + NAD+ <=> Pyruvate + NADH + H+ (R00703, EC 1.1.1.27). Catalysed by L-lactate dehydrogenase: 129946696.
- Pyruvate <=> L-Cysteine. L-Cysteine + H2O <=> Hydrogen sulfide + Pyruvate + Ammonia (R00782, EC 4.4.1.1, 4.4.1.13). Catalysed by kynurenine---oxoglutarate transaminase / cysteine-S-conjugate beta-lyase / glutamine---phenylpyruvate transaminase: Kyat; cystathionine gamma-lyase: 129946159, 129948354.
- L-Cystine <=> Thiocysteine. L-Cystine + H2O <=> Pyruvate + Ammonia + Thiocysteine (R02408, EC 4.4.1.1, 4.4.1.13). Catalysed by kynurenine---oxoglutarate transaminase / cysteine-S-conjugate beta-lyase / glutamine---phenylpyruvate transaminase: Kyat; cystathionine gamma-lyase: 129946159, 129948354.
- L-Cysteate <=> 3-Sulfopyruvate. L-Cysteate + 2-Oxoglutarate <=> 3-Sulfopyruvate + L-Glutamate (R02433, EC 2.6.1.1). Catalysed by aspartate aminotransferase, cytoplasmic: Got1; aspartate aminotransferase, mitochondrial: Got2.
- 3-Sulfinylpyruvate <=> 3-Sulfino-L-alanine. 3-Sulfino-L-alanine + 2-Oxoglutarate <=> 3-Sulfinylpyruvate + L-Glutamate (R02619, EC 2.6.1.1). Catalysed by aspartate aminotransferase, cytoplasmic: Got1; aspartate aminotransferase, mitochondrial: Got2.
- 3-Sulfino-L-alanine <=> L-Cysteine. L-Cysteine + Oxygen <=> 3-Sulfino-L-alanine (R00893, EC 1.13.11.20). Catalysed by cysteine dioxygenase: 129952488.
- L-Cysteine + [Enzyme]-cysteine <=> [Enzyme]-S-sulfanylcysteine. [Enzyme]-cysteine + L-Cysteine <=> [Enzyme]-S-sulfanylcysteine + L-Alanine (R07460, EC 2.8.1.7). Catalysed by cysteine desulfurase: Nfs1 (129949983).
- 3-Sulfino-L-alanine <=> Hypotaurine. 3-Sulfino-L-alanine <=> Hypotaurine + CO2 (R02466, EC 4.1.1.15, 4.1.1.29). Catalysed by glutamate decarboxylase: Gad1; sulfinoalanine decarboxylase / aspartate 1-decarboxylase: 129942884.
- Taurine <=> L-Cysteate. L-Cysteate <=> Taurine + CO2 (R01682, EC 4.1.1.15, 4.1.1.29). Catalysed by glutamate decarboxylase: Gad1; sulfinoalanine decarboxylase / aspartate 1-decarboxylase: 129942884.
- Mercaptopyruvate <=> L-Cysteine. L-Cysteine + 2-Oxoglutarate <=> Mercaptopyruvate + Glutamate (R00896, EC 2.6.1.1). Catalysed by aspartate aminotransferase, cytoplasmic: Got1; aspartate aminotransferase, mitochondrial: Got2.
- Phosphoenolpyruvate <=> Pyruvate. Nucleoside triphosphate + Pyruvate <=> NDP + Phosphoenolpyruvate (R02320, EC 2.7.1.40). Catalysed by pyruvate kinase: 129941367, 129947747, 129953704.
- 2-Oxoglutarate <=> Succinyl-CoA. 2-Oxoglutarate + CoA + NAD+ <=> Succinyl-CoA + CO2 + NADH + H+ (R08549, EC 1.2.1.105). Catalysed by 2-oxoglutarate dehydrogenase E1 component: Nc73EF; dihydrolipoyl dehydrogenase: 129954258; 2-oxoglutarate dehydrogenase E2 component (dihydrolipoamide succinyltransferase): 129943090.
- D-Glutamate <=> D-Glutamine. D-Glutamine + H2O <=> D-Glutamate + Ammonia (R01579, EC 3.5.1.2). Catalysed by glutaminase: GLS.
- 2-Methylpropanoyl-CoA <=> 2-Methylprop-2-enoyl-CoA. 2-Methylpropanoyl-CoA + Acceptor <=> 2-Methylprop-2-enoyl-CoA + Reduced acceptor (R02661, EC 1.3.8.1, 1.3.8.5, 1.3.8.7). Catalysed by butyryl-CoA dehydrogenase: Arc42; acyl-CoA dehydrogenase: Mcad; short-chain 2-methylacyl-CoA dehydrogenase: 129954158.
- 2-Methylprop-2-enoyl-CoA <=> (S)-3-Hydroxyisobutyryl-CoA. 2-Methylprop-2-enoyl-CoA + H2O <=> (S)-3-Hydroxyisobutyryl-CoA (R04224, EC 4.2.1.17). Catalysed by enoyl-CoA hydratase: Echs1; enoyl-CoA hydratase / long-chain 3-hydroxyacyl-CoA dehydrogenase: Mtpalpha.
- (S)-3-Hydroxyisobutyryl-CoA <=> (S)-3-Hydroxyisobutyrate. (S)-3-Hydroxyisobutyryl-CoA + H2O <=> CoA + (S)-3-Hydroxyisobutyrate (R05064, EC 3.1.2.4). Catalysed by 3-hydroxyisobutyryl-CoA hydrolase: 129939129, Hibch.
- (S)-3-Hydroxyisobutyrate <=> (S)-Methylmalonate semialdehyde. (S)-3-Hydroxyisobutyrate + NAD+ <=> (S)-Methylmalonate semialdehyde + NADH + H+ (R05066, EC 1.1.1.31). Catalysed by 3-hydroxyisobutyrate/3-hydroxypropionate dehydrogenase: 129951996.
- (S)-Methylmalonate semialdehyde <=> Propanoyl-CoA. (S)-Methylmalonate semialdehyde + CoA + NAD+ <=> Propanoyl-CoA + CO2 + NADH + H+ (R00935, EC 1.2.1.27). Catalysed by malonate-semialdehyde dehydrogenase (acetylating) / methylmalonate-semialdehyde dehydrogenase: 129945984.
- (S)-Methylmalonate semialdehyde <=> Methylmalonate. (S)-Methylmalonate semialdehyde + NAD+ + H2O <=> Methylmalonate + NADH + H+ (R03869, EC 1.2.1.3). Catalysed by aldehyde dehydrogenase (NAD+): 129942676, Aldh; aldehyde dehydrogenase family 7 member A1: Aldh7A1.
- (S)-Methylmalonate semialdehyde <=> L-3-Aminoisobutanoate. L-3-Aminoisobutanoate + 2-Oxoglutarate <=> (S)-Methylmalonate semialdehyde + L-Glutamate (R04188, EC 2.6.1.22). Catalysed by 4-aminobutyrate aminotransferase / (S)-3-amino-2-methylpropionate transaminase: Gabat.
- 2-Methylpropanoyl-CoA <=> [Dihydrolipoyllysine-residue (2-methylpropanoyl)transferase] S-(2-methylpropanoyl)dihydrolipoyllysine. 2-Methylpropanoyl-CoA + Enzyme N6-(dihydrolipoyl)lysine <=> CoA + [Dihydrolipoyllysine-residue (2-methylpropanoyl)transferase] S-(2-methylpropanoyl)dihydrolipoyllysine (R02662, EC 2.3.1.168). Catalysed by 2-oxoisovalerate dehydrogenase E2 component (dihydrolipoyl transacylase): Dbct.
- (9Z,12Z,15Z)-Octadecatrienoic acid <=> Phosphatidylcholine. Phosphatidylcholine + H2O <=> 1-Acyl-sn-glycero-3-phosphocholine + (9Z,12Z,15Z)-Octadecatrienoic acid (R07859, EC 3.1.1.4). Catalysed by secretory phospholipase A2: 129938791, 129939082, 129939083, GXIVsPLA2 (129942498), 129946203, 129947164, GIIIspla2 (129947691); calcium-independent phospholipase A2: iPLA2-VIA (129945472).
- Phosphatidylcholine <=> Phosphatidate. Phosphatidylcholine + H2O <=> Phosphatidate + Choline (R01310, EC 3.1.4.4). Catalysed by phospholipase D1/2: Pld (129949420); phospholipase D3/4: 129947109.
- Phosphatidylcholine <=> Phosphatidylserine. Phosphatidylcholine + L-Serine <=> Phosphatidylserine + Choline (R07377). Catalysed by phosphatidylserine synthase 1: l(3)77CDf (129941524).
- Phenylpyruvate <=> 2-Hydroxyphenylacetate. Phenylpyruvate + Oxygen <=> 2-Hydroxyphenylacetate + CO2 (R01372, EC 1.13.11.27). Catalysed by 4-hydroxyphenylpyruvate dioxygenase: 129953911.
- Phenylacetic acid <=> Phenylacetaldehyde. Phenylacetaldehyde + NAD+ + H2O <=> Phenylacetic acid + NADH + H+ (R02536, EC 1.2.1.5). Catalysed by aldehyde dehydrogenase (NAD(P)+): Aldh-III.
- Phenylacetic acid <=> Phenylacetaldehyde. Phenylacetaldehyde + NADP+ + H2O <=> Phenylacetic acid + NADPH + H+ (R02537, EC 1.2.1.5). Catalysed by aldehyde dehydrogenase (NAD(P)+): Aldh-III.
- 3-Fumarylpyruvate <=> Fumarate + Pyruvate. 3-Fumarylpyruvate + H2O <=> Fumarate + Pyruvate (R01085, EC 3.7.1.5). Catalysed by acylpyruvate hydrolase: 129950120.
- L-Phenylalanine <=> Phenethylamine. L-Phenylalanine <=> Phenethylamine + CO2 (R00699, EC 4.1.1.28). Catalysed by aromatic-L-amino-acid/L-tryptophan decarboxylase: 129948764.
- L-Phenylalanine <=> L-Tyrosine. Tetrahydrobiopterin + L-Phenylalanine + Oxygen <=> Dihydrobiopterin + L-Tyrosine + H2O (R01795, EC 1.14.16.1). Catalysed by phenylalanine-4-hydroxylase: 129947037.
- L-Tyrosine + 3,4-Dihydroxy-L-phenylalanine <=> Dopaquinone. 3,4-Dihydroxy-L-phenylalanine + L-Tyrosine + Oxygen <=> Dopaquinone + 3,4-Dihydroxy-L-phenylalanine + H2O (R02078, EC 1.14.18.1). Catalysed by tyrosinase: 129949398, 129950118, 129950225.
- 4-Hydroxyphenylacetaldehyde <=> 4-Hydroxyphenylacetate. 4-Hydroxyphenylacetaldehyde + NAD+ + H2O <=> 4-Hydroxyphenylacetate + NADH + H+ (R02695, EC 1.2.1.5). Catalysed by aldehyde dehydrogenase (NAD(P)+): Aldh-III.
- 4-Hydroxyphenylacetaldehyde <=> 4-Hydroxyphenylacetate. 4-Hydroxyphenylacetaldehyde + NADP+ + H2O <=> 4-Hydroxyphenylacetate + NADPH + H+ (R02697, EC 1.2.1.5). Catalysed by aldehyde dehydrogenase (NAD(P)+): Aldh-III.
- Caffeate <=> Caffeoyl-CoA. ATP + Caffeate + CoA <=> AMP + Diphosphate + Caffeoyl-CoA (R01943, EC 6.2.1.12). Catalysed by 4-coumarate--CoA ligase: pdgy, 129952874.
- Ferulate <=> Feruloyl-CoA. ATP + Ferulate + CoA <=> AMP + Diphosphate + Feruloyl-CoA (R02194, EC 6.2.1.12). Catalysed by 4-coumarate--CoA ligase: pdgy, 129952874.
- Sinapate <=> Sinapoyl-CoA. ATP + Sinapate + CoA <=> AMP + Diphosphate + Sinapoyl-CoA (R02221, EC 6.2.1.12). Catalysed by 4-coumarate--CoA ligase: pdgy, 129952874.
- 5-Hydroxyferulic acid <=> 5-Hydroxyferuloyl-CoA. 5-Hydroxyferulic acid + CoA + ATP <=> 5-Hydroxyferuloyl-CoA + AMP + Diphosphate (R06583, EC 6.2.1.12). Catalysed by 4-coumarate--CoA ligase: pdgy, 129952874.
- 4-Coumaryl alcohol <=> p-Hydroxyphenyl lignin (R04007, EC 1.11.1.7). Catalysed by peroxiredoxin 6: Prx6a (129939440).
- Coniferyl alcohol <=> Guaiacyl lignin (R02596, EC 1.11.1.7). Catalysed by peroxiredoxin 6: Prx6a.
- Sinapyl alcohol <=> Syringyl lignin (R03919, EC 1.11.1.7). Catalysed by peroxiredoxin 6: Prx6a.
- 2,3-Bisphospho-D-glycerate <=> 2-Phospho-D-glycerate. 2,3-Bisphospho-D-glycerate + H2O <=> 2-Phospho-D-glycerate + Orthophosphate (R09532, EC 3.1.3.80). Catalysed by multiple inositol-polyphosphate phosphatase / 2,3-bisphosphoglycerate 3-phosphatase: Mipp1 (129945968), 129948188.
- D-Ribulose 5-phosphate <=> D-Ribulose. ATP + D-Ribulose <=> ADP + D-Ribulose 5-phosphate (R01526, EC 2.7.1.47). Catalysed by D-ribulokinase: 129945946.
- GMP <=> GDP. GDP + H2O <=> GMP + Orthophosphate (R00328, EC 3.6.1.6). Catalysed by ectonucleoside triphosphate diphosphohydrolase 5/6: NTPase (129949739); soluble calcium-activated nucleotidase 1: 129940656.
- Guanosine 3'-diphosphate 5'-triphosphate <=> Guanosine 3',5'-bis(diphosphate). Guanosine 3'-diphosphate 5'-triphosphate + H2O <=> Guanosine 3',5'-bis(diphosphate) + Orthophosphate (R03409, EC 3.6.1.11). Catalysed by exopolyphosphatase: pn (129947171).
- Guanosine 3',5'-bis(diphosphate) <=> GDP. Guanosine 3',5'-bis(diphosphate) + H2O <=> GDP + Diphosphate (R00336, EC 3.1.7.2). Catalysed by guanosine-3',5'-bis(diphosphate) 3'-pyrophosphohydrolase: Mesh1 (129939532), 129942697.
- GDP <=> GTP. GTP + Pyruvate <=> GDP + Phosphoenolpyruvate (R00430, EC 2.7.1.40). Catalysed by pyruvate kinase: 129941367, 129947747, 129953704.
- GTP <=> 3',5'-Cyclic GMP. GTP <=> 3',5'-Cyclic GMP + Diphosphate (R00434, EC 4.6.1.1, 4.6.1.2). Catalysed by adenylate cyclase: ACXD (129945319); guanylate cyclase, other: 129941267, 129941611, Gyc88E (129941964), Gyc32E (129952628); adenylate cyclase 1: rut (129947535); adenylate cyclase 2: Adcy2 (129943002); adenylate cyclase 3: Ac3 (129939117); adenylate cyclase 8: Adcy8 (129946747); adenylate cyclase 9: Ac13E (129947428); guanylate cyclase soluble subunit alpha: Gycalpha99B (129942688); guanylate cyclase soluble subunit beta: Gycbeta100B (129954049); guanylate cyclase 2F: 129939981; atrial natriuretic peptide receptor 1: 129947544, 129952538.
- 3',5'-Cyclic GMP <=> GMP. 3',5'-Cyclic GMP + H2O <=> GMP (R01234, EC 3.1.4.17, 3.1.4.35). Catalysed by dual 3',5'-cyclic-AMP and -GMP phosphodiesterase 11: 129952345; calcium/calmodulin-dependent 3',5'-cyclic nucleotide phosphodiesterase: Pde1c (129948825), 129952078; retinal rod rhodopsin-sensitive cGMP 3',5'-cyclic phosphodiesterase subunit delta: PrBP (129942001); high affinity cGMP-specific 3',5'-cyclic phosphodiesterase 9: 129950583; cGMP-specific 3',5'-cyclic phosphodiesterase, invertebrate: 129952671; cAMP and cAMP-inhibited cGMP 3',5'-cyclic phosphodiesterase 10: 129950020.
- Xanthosine 5'-phosphate <=> Xanthosine. Xanthosine 5'-phosphate + H2O <=> Xanthosine + Orthophosphate (R02719, EC 3.1.3.5). Catalysed by 5'-nucleotidase: Nt5b, 129950247; 5'-nucleotidase: 129951720.
- Xanthosine <=> Xanthine. Xanthosine + Orthophosphate <=> Xanthine + alpha-D-Ribose 1-phosphate (R02297, EC 2.4.2.1). Catalysed by purine-nucleoside phosphorylase: 129945822.
- 1,7-Dimethylxanthine <=> 1,7-Dimethyluric acid. 1,7-Dimethylxanthine + Oxygen + H2O <=> 1,7-Dimethyluric acid + Hydrogen peroxide (R07977, EC 1.17.3.2). Catalysed by xanthine dehydrogenase/oxidase: 129938829, 129942966, ry.
- dGTP <=> dGMP. dGTP + H2O <=> dGMP + Diphosphate (R01855, EC 3.6.1.-). Catalysed by XTP/dITP diphosphohydrolase: 129951695.
- Deoxyguanosine <=> dGMP. ATP + Deoxyguanosine <=> ADP + dGMP (R01967, EC 2.7.1.145). Catalysed by deoxynucleoside kinase: 129942128.
- Deoxyguanosine <=> dGMP. dGMP + H2O <=> Deoxyguanosine + Orthophosphate (R01968, EC 3.1.3.5). Catalysed by 5'-nucleotidase: Nt5b, 129950247; 5'-nucleotidase: 129951720.
- Deoxyguanosine <=> Guanine. Deoxyguanosine + Orthophosphate <=> Guanine + 2-Deoxy-D-ribose 1-phosphate (R01969, EC 2.4.2.1). Catalysed by purine-nucleoside phosphorylase: 129945822.
- Dihydrofolate <=> Folate. Dihydrofolate + NAD+ <=> Folate + NADH + H+ (R02235, EC 1.5.1.3). Catalysed by dihydrofolate reductase: Dhfr.
- Folate <=> Tetrahydrofolate. Tetrahydrofolate + 2 NAD+ <=> Folate + 2 NADH + 2 H+ (R00937, EC 1.5.1.3). Catalysed by dihydrofolate reductase: Dhfr.
- Tetrahydrofolate <=> 10-Formyltetrahydrofolate. 10-Formyltetrahydrofolate + NADP+ + H2O <=> Tetrahydrofolate + CO2 + NADPH + H+ (R00941, EC 1.5.1.6). Catalysed by formyltetrahydrofolate dehydrogenase: 129942203.
- Folinic acid <=> 5,10-Methenyltetrahydrofolate. ATP + Folinic acid + H+ <=> ADP + Orthophosphate + 5,10-Methenyltetrahydrofolate (R02301, EC 6.3.3.2). Catalysed by 5-formyltetrahydrofolate cyclo-ligase: Mthfs (129952823).
- Tetrahydrofolate <=> 5,10-Methenyltetrahydrofolate. 5'-Phosphoribosylglycinamide + 5,10-Methenyltetrahydrofolate + H2O <=> 5'-Phosphoribosyl-N-formylglycinamide + Tetrahydrofolate (R04326, EC 2.1.2.2). Catalysed by phosphoribosylamine--glycine ligase / phosphoribosylglycinamide formyltransferase / phosphoribosylformylglycinamidine cyclo-ligase: Gart.
- Folate <=> Tetrahydrofolate. Tetrahydrofolate + 2 NADP+ <=> Folate + 2 NADPH + 2 H+ (R00940, EC 1.5.1.3). Catalysed by dihydrofolate reductase: Dhfr.
- Dihydrofolate <=> Folate. Dihydrofolate + NADP+ <=> Folate + NADPH + H+ (R02236, EC 1.5.1.3). Catalysed by dihydrofolate reductase: Dhfr.
- Methanethiol <=> Hydrogen sulfide. Methanethiol + Oxygen + H2O <=> Hydrogen sulfide + Formaldehyde + Hydrogen peroxide (R01851, EC 1.8.3.4). Catalysed by methanethiol oxidase: 129941999.
- AMP <=> Adenosine. ATP + Adenosine <=> ADP + AMP (R00185, EC 2.7.1.20). Catalysed by adenosine kinase: Adk2 (129940406), Adk3 (129949099).
- Adenosine <=> Adenine. Adenosine + Orthophosphate <=> Adenine + alpha-D-Ribose 1-phosphate (R01561, EC 2.4.2.1). Catalysed by purine-nucleoside phosphorylase: 129945822.
- AMP <=> Adenine. AMP + Diphosphate <=> Adenine + 5-Phospho-alpha-D-ribose 1-diphosphate (R00190, EC 2.4.2.7). Catalysed by adenine phosphoribosyltransferase: Aprt (129945970).
- P1,P4-Bis(5'-adenosyl)tetraphosphate <=> ATP. P1,P4-Bis(5'-adenosyl)tetraphosphate + H2O <=> ATP + AMP (R00184, EC 3.6.1.17). Catalysed by bis(5'-nucleosidyl)-tetraphosphatase: Apf (129948015).
- ATP <=> 3',5'-Cyclic AMP. ATP <=> 3',5'-Cyclic AMP + Diphosphate (R00089, EC 4.6.1.1). Catalysed by adenylate cyclase: ACXD; adenylate cyclase 1: rut; adenylate cyclase 2: Adcy2; adenylate cyclase 3: Ac3; adenylate cyclase 8: Adcy8; adenylate cyclase 9: Ac13E.
- 3',5'-Cyclic AMP <=> AMP. 3',5'-Cyclic AMP + H2O <=> AMP (R00191, EC 3.1.4.17, 3.1.4.53). Catalysed by cAMP-specific phosphodiesterase 4: dnc (129944549); dual 3',5'-cyclic-AMP and -GMP phosphodiesterase 11: 129952345; calcium/calmodulin-dependent 3',5'-cyclic nucleotide phosphodiesterase: Pde1c, 129952078; high affinity cAMP-specific and IBMX-insensitive 3',5'-cyclic phosphodiesterase 8: Pde8 (129952887); cAMP and cAMP-inhibited cGMP 3',5'-cyclic phosphodiesterase 10: 129950020.
- dATP <=> dADP. dATP + Pyruvate <=> dADP + Phosphoenolpyruvate (R01138, EC 2.7.1.40). Catalysed by pyruvate kinase: 129941367, 129947747, 129953704.
- dADP <=> dAMP. ATP + dAMP <=> ADP + dADP (R01547, EC 2.7.4.3). Catalysed by adenylate kinase: Ak1, Ak2, 129951385; adenylate kinase: Ak6.
- dAMP <=> Deoxyadenosine. dAMP + H2O <=> Deoxyadenosine + Orthophosphate (R02088, EC 3.1.3.5). Catalysed by 5'-nucleotidase: Nt5b, 129950247; 5'-nucleotidase: 129951720.
- Deoxyadenosine <=> Deoxyinosine. Deoxyadenosine + H2O <=> Deoxyinosine + Ammonia (R02556, EC 3.5.4.4). Catalysed by adenosine deaminase CECR1: Adgf-C, Adgf-D, 129945453.
- Deoxyadenosine <=> Adenine. Deoxyadenosine + Orthophosphate <=> Adenine + 2-Deoxy-D-ribose 1-phosphate (R02557, EC 2.4.2.1). Catalysed by purine-nucleoside phosphorylase: 129945822.
- dAMP <=> Deoxyadenosine. ATP + Deoxyadenosine <=> ADP + dAMP (R02089, EC 2.7.1.145). Catalysed by deoxynucleoside kinase: 129942128.
- Sulfite <=> Sulfate. Sulfite + Oxygen + H2O <=> Sulfate + Hydrogen peroxide (R00533, EC 1.8.3.1). Catalysed by sulfite oxidase: shop (129941147).
- Hydrogen sulfide <=> S-Sulfanylglutathione. Hydrogen sulfide + Glutathione + Quinone <=> S-Sulfanylglutathione + Hydroquinone (R11929, EC 1.8.5.8). Catalysed by eukaryotic sulfide quinone oxidoreductase: Sqor (129946931).
- S-Sulfanylglutathione <=> Sulfite. S-Sulfanylglutathione + Oxygen + H2O <=> Glutathione + Sulfite (R08678, EC 1.13.11.18). Catalysed by sulfur dioxygenase: 129949628.
- 1-(5'-Phosphoribosyl)-5-amino-4-imidazolecarboxamide <=> 5-Amino-4-imidazolecarboxyamide. 1-(5'-Phosphoribosyl)-5-amino-4-imidazolecarboxamide + Diphosphate <=> 5-Amino-4-imidazolecarboxyamide + 5-Phospho-alpha-D-ribose 1-diphosphate (R04378, EC 2.4.2.7). Catalysed by adenine phosphoribosyltransferase: Aprt.
- Hypoxanthine <=> Deoxyinosine. Deoxyinosine + Orthophosphate <=> Hypoxanthine + 2-Deoxy-D-ribose 1-phosphate (R02748, EC 2.4.2.1). Catalysed by purine-nucleoside phosphorylase: 129945822.
- Dimethylallyl diphosphate <=> tRNA containing 6-isopentenyladenosine. Dimethylallyl diphosphate + tRNA adenine <=> Diphosphate + tRNA containing 6-isopentenyladenosine (R01122, EC 2.5.1.75). Catalysed by tRNA dimethylallyltransferase: 129945633.
- 3-Methyl-2-oxobutanoic acid <=> [Dihydrolipoyllysine-residue (2-methylpropanoyl)transferase] S-(2-methylpropanoyl)dihydrolipoyllysine. 3-Methyl-2-oxobutanoic acid + Enzyme N6-(lipoyl)lysine <=> [Dihydrolipoyllysine-residue (2-methylpropanoyl)transferase] S-(2-methylpropanoyl)dihydrolipoyllysine + CO2 (R01701, EC 1.2.4.4). Catalysed by 2-oxoisovalerate dehydrogenase E1 component subunit alpha: BckdhA; 2-oxoisovalerate dehydrogenase E1 component subunit beta: BckdhB.
- 2-Oxobutanoate <=> 2-(alpha-Hydroxypropyl)thiamine diphosphate. 2-Oxobutanoate + Thiamin diphosphate <=> 2-(alpha-Hydroxypropyl)thiamine diphosphate + CO2 (R10996, EC 1.2.4.4). Catalysed by 2-oxoisovalerate dehydrogenase E1 component subunit alpha: BckdhA; 2-oxoisovalerate dehydrogenase E1 component subunit beta: BckdhB.
- 2-(alpha-Hydroxypropyl)thiamine diphosphate <=> Enzyme N6-(S-propyldihydrolipoyl)lysine. 2-(alpha-Hydroxypropyl)thiamine diphosphate + Enzyme N6-(lipoyl)lysine <=> Enzyme N6-(S-propyldihydrolipoyl)lysine + Thiamin diphosphate (R10997, EC 1.2.4.4). Catalysed by 2-oxoisovalerate dehydrogenase E1 component subunit alpha: BckdhA; 2-oxoisovalerate dehydrogenase E1 component subunit beta: BckdhB.
- (S)-3-Methyl-2-oxopentanoic acid <=> [Dihydrolipoyllysine-residue (2-methylpropanoyl)transferase] S-(2-methylbutanoyl)dihydrolipoyllysine. (S)-3-Methyl-2-oxopentanoic acid + Enzyme N6-(lipoyl)lysine <=> [Dihydrolipoyllysine-residue (2-methylpropanoyl)transferase] S-(2-methylbutanoyl)dihydrolipoyllysine + CO2 (R04225, EC 1.2.4.4). Catalysed by 2-oxoisovalerate dehydrogenase E1 component subunit alpha: BckdhA; 2-oxoisovalerate dehydrogenase E1 component subunit beta: BckdhB.
- (S)-2-Methylbutanoyl-CoA <=> [Dihydrolipoyllysine-residue (2-methylpropanoyl)transferase] S-(2-methylbutanoyl)dihydrolipoyllysine. (S)-2-Methylbutanoyl-CoA + Enzyme N6-(dihydrolipoyl)lysine <=> CoA + [Dihydrolipoyllysine-residue (2-methylpropanoyl)transferase] S-(2-methylbutanoyl)dihydrolipoyllysine (R03174, EC 2.3.1.168). Catalysed by 2-oxoisovalerate dehydrogenase E2 component (dihydrolipoyl transacylase): Dbct.
- D-Fructose <=> D-Fructose 6-phosphate. ATP + D-Fructose <=> ADP + D-Fructose 6-phosphate (R00760, EC 2.7.1.1). Catalysed by hexokinase: 129944317, 129949261, 129953367.
- D-Fructose <=> D-Fructose 1-phosphate. ATP + D-Fructose <=> ADP + D-Fructose 1-phosphate (R00866, EC 2.7.1.3). Catalysed by ketohexokinase: 129941211.
- D-Fructose 1-phosphate <=> Glycerone phosphate. D-Fructose 1-phosphate <=> Glycerone phosphate + D-Glyceraldehyde (R02568, EC 4.1.2.13). Catalysed by fructose-bisphosphate aldolase, class I: 129953808.
- alpha-D-Glucose <=> beta-D-Glucose (R01602, EC 5.1.3.3). Catalysed by aldose 1-epimerase: 129947667.
- beta-D-Glucose <=> beta-D-Glucose 6-phosphate. ATP + beta-D-Glucose <=> ADP + beta-D-Glucose 6-phosphate (R01600, EC 2.7.1.1, 2.7.1.2). Catalysed by hexokinase: 129944317, 129949261, 129953367; glucokinase: 129949262.
- alpha-D-Glucose 6-phosphate <=> alpha-D-Glucose. alpha-D-Glucose 6-phosphate + H2O <=> alpha-D-Glucose + Orthophosphate (R01788, EC 3.1.3.9). Catalysed by glucose-6-phosphatase: G6P (129950272).
- CMP <=> Cytidine. CMP + H2O <=> Cytidine + Orthophosphate (R00511, EC 3.1.3.5, 3.1.3.91). Catalysed by 5'-nucleotidase: Nt5b, 129950247; 5'-nucleotidase: 129951720; 7-methylguanosine nucleotidase: cN-IIIB (129952056).
- Cytidine <=> Uridine. Cytidine + H2O <=> Uridine + Ammonia (R01878, EC 3.5.4.5). Catalysed by cytidine deaminase: 129944551, 129949347.
- Uracil <=> Pseudouridine 5'-phosphate. Uracil + D-Ribose 5-phosphate <=> Pseudouridine 5'-phosphate + H2O (R01055, EC 4.2.1.70). Catalysed by pseudouridylate synthase / pseudouridine kinase: 129945960.
- CMP <=> Cytidine. ATP + Cytidine <=> ADP + CMP (R00513, EC 2.7.1.48). Catalysed by uridine kinase: Uck (129940937), l(2)k01209 (129950090).
- CMP <=> Cytidine. UTP + Cytidine <=> UDP + CMP (R00516). Catalysed by uridine kinase: Uck, l(2)k01209.
- CMP <=> Cytidine. GTP + Cytidine <=> GDP + CMP (R00517, EC 2.7.1.48). Catalysed by uridine kinase: Uck, l(2)k01209.
- CMP <=> Cytidine. dATP + Cytidine <=> dADP + CMP (R01548). Catalysed by uridine kinase: Uck, l(2)k01209.
- CMP <=> Cytidine. dGTP + Cytidine <=> dGDP + CMP (R02091). Catalysed by uridine kinase: Uck, l(2)k01209.
- CMP <=> Cytidine. dCTP + Cytidine <=> dCDP + CMP (R02371). Catalysed by uridine kinase: Uck, l(2)k01209.
- CMP <=> Cytidine. dUTP + Cytidine <=> dUDP + CMP (R02372). Catalysed by uridine kinase: Uck, l(2)k01209.
- CDP <=> CMP. ATP + CMP <=> ADP + CDP (R00512, EC 2.7.4.14). Catalysed by UMP-CMP kinase: 129938647, 129941762.
- dUDP <=> dUMP. ATP + dUMP <=> ADP + dUDP (R02098, EC 2.7.4.9). Catalysed by dTMP kinase: 129951051.
- dUMP <=> dCMP. dCMP + H2O <=> dUMP + Ammonia (R01663, EC 3.5.4.12). Catalysed by dCMP deaminase: 129943000.
- D-Proline <=> 1-Pyrroline-2-carboxylate. D-Proline + Oxygen <=> 1-Pyrroline-2-carboxylate + Hydrogen peroxide (R02894, EC 1.4.3.3). Catalysed by D-amino-acid oxidase: Daao2.
- L-Serine <=> L-Cysteine. L-Serine + Hydrogen sulfide <=> L-Cysteine + H2O (R00891, EC 4.2.1.22). Catalysed by cystathionine beta-synthase: 129946785.
- L-Serine <=> 5,10-Methylenetetrahydromethanopterin. L-Serine + 5,6,7,8-Tetrahydromethanopterin <=> 5,10-Methylenetetrahydromethanopterin + Glycine + H2O (R09099, EC 2.1.2.1). Catalysed by glycine hydroxymethyltransferase: Shmt.
- UDP-N-acetyl-alpha-D-glucosamine <=> Chitin. UDP-N-acetyl-alpha-D-glucosamine + Chitin <=> UDP + Chitin (R02335, EC 2.4.1.16). Catalysed by chitin synthase: Chs2 (129942426), kkv (129953865).
- Chitin <=> N-Acetyl-D-glucosamine. Chitin + H2O <=> N-Acetyl-D-glucosamine + Chitin (R01206, EC 3.2.1.14). Catalysed by chitinase: 129939195, 129939344, 129941572, 129942596, Cht7 (129944413), Cht2 (129946968), Cht11 (129947479), 129949578.
- Chitin <=> Chitobiose. Chitin + H2O <=> Chitobiose + Chitin (R02334, EC 3.2.1.14). Catalysed by chitinase: 129939195, 129939344, 129941572, 129942596, Cht7, Cht2, Cht11, 129949578.
- Chitobiose <=> N-Acetyl-D-glucosamine. Chitobiose + H2O <=> 2 N-Acetyl-D-glucosamine (R00022, EC 3.2.1.52). Catalysed by hexosaminidase: Hexo2, 129946142, 129946334.
- Uroporphyrinogen I <=> Coproporphyrinogen I. Uroporphyrinogen I <=> Coproporphyrinogen I + 4 CO2 (R04972, EC 4.1.1.37). Catalysed by uroporphyrinogen decarboxylase: Urod.
- Heme <=> Biliverdin. Heme + 3 [Reduced NADPH---hemoprotein reductase] + 3 Oxygen <=> Biliverdin + CO + Fe2+ + 3 [Oxidized NADPH---hemoprotein reductase] + 3 H2O (R00311, EC 1.14.14.18). Catalysed by heme oxygenase 2: Ho (129939004).
- Heme <=> Cytochrome c. Cytochrome c <=> Apocytochrome c + Heme (R02480, EC 4.4.1.17). Catalysed by cytochrome c heme-lyase: Cchl (129940630).
- Heme <=> Heme O. Heme + H2O + trans,trans-Farnesyl diphosphate <=> Heme O + Diphosphate (R07411, EC 2.5.1.141). Catalysed by heme o synthase: Cox10 (129954137).
- Heme O <=> Heme A. Heme O + H2O + 2 Acceptor <=> Heme A + 2 Reduced acceptor (R07412, EC 1.17.99.9). Catalysed by heme a synthase: 129946407.
- L-Proline <=> Hydroxyproline. L-Proline + 2-Oxoglutarate + Oxygen <=> Hydroxyproline + Succinate + CO2 (R01252, EC 1.14.11.2). Catalysed by prolyl 4-hydroxylase: 129940241, 129941770, 129942401.
- Hydroxyproline <=> L-1-Pyrroline-3-hydroxy-5-carboxylate. Hydroxyproline + NAD+ <=> L-1-Pyrroline-3-hydroxy-5-carboxylate + NADH + H+ (R03291, EC 1.5.1.2). Catalysed by pyrroline-5-carboxylate reductase: P5cr, P5cr-2.
- Hydroxyproline <=> L-1-Pyrroline-3-hydroxy-5-carboxylate. Hydroxyproline + NADP+ <=> L-1-Pyrroline-3-hydroxy-5-carboxylate + NADPH + H+ (R03293, EC 1.5.1.2). Catalysed by pyrroline-5-carboxylate reductase: P5cr, P5cr-2.
- alpha-D-Ribose 1-phosphate <=> D-Ribose 5-phosphate (R01057, EC 5.4.2.2). Catalysed by phosphoglucomutase: Pgm1, Pgm2a.
- UMP <=> Uridine. UMP + H2O <=> Uridine + Orthophosphate (R00963, EC 3.1.3.5). Catalysed by 5'-nucleotidase: Nt5b, 129950247; 5'-nucleotidase: 129951720.
- UMP <=> Uridine. UTP + Uridine <=> UDP + UMP (R00967). Catalysed by uridine kinase: Uck, l(2)k01209.
- UMP <=> Uridine. GTP + Uridine <=> GDP + UMP (R00968, EC 2.7.1.48). Catalysed by uridine kinase: Uck, l(2)k01209.
- UMP <=> Uridine. ITP + Uridine <=> IDP + UMP (R00970). Catalysed by uridine kinase: Uck, l(2)k01209.
- UMP <=> Uridine. dGTP + Uridine <=> dGDP + UMP (R01880). Catalysed by uridine kinase: Uck, l(2)k01209.
- UMP <=> Uridine. dTTP + Uridine <=> dTDP + UMP (R02097). Catalysed by uridine kinase: Uck, l(2)k01209.
- UMP <=> Uridine. dCTP + Uridine <=> dCDP + UMP (R02327). Catalysed by uridine kinase: Uck, l(2)k01209.
- UMP <=> Uridine. dUTP + Uridine <=> dUDP + UMP (R02332). Catalysed by uridine kinase: Uck, l(2)k01209.
- Riboflavin <=> FMN. FMN + H2O <=> Riboflavin + Orthophosphate (R00548, EC 3.1.3.2). Catalysed by low molecular weight phosphotyrosine protein phosphatase: 129941867, Argp; lysosomal acid phosphatase: Acph-1 (129940699), 129941258.
- Thiamin diphosphate <=> Thiamin monophosphate. Thiamin diphosphate + H2O <=> Thiamin monophosphate + Orthophosphate (R00615, EC 3.6.1.15). Catalysed by nucleoside-triphosphatase: 129946387.
- Thiamin diphosphate <=> Thiamin triphosphate. Thiamin diphosphate + ADP <=> Thiamin triphosphate + AMP (R11319, EC 2.7.4.3). Catalysed by adenylate kinase: Ak1, Ak2, 129951385.
- 1-Phosphatidyl-D-myo-inositol <=> Inositol 1-phosphate. 1-Phosphatidyl-D-myo-inositol + H2O <=> Inositol 1-phosphate + 1,2-Diacyl-sn-glycerol (R03332, EC 3.1.4.11). Catalysed by phosphatidylinositol phospholipase C, gamma-1: sl; phosphatidylinositol phospholipase C, beta: Plc21C, norpA.
- Inositol 1-phosphate <=> myo-Inositol. Inositol 1-phosphate + H2O <=> myo-Inositol + Orthophosphate (R01185, EC 3.1.3.25). Catalysed by myo-inositol-1(or 4)-monophosphatase: 129942316, 129942317, 129945589.
- myo-Inositol + CDP-diacylglycerol <=> 1-Phosphatidyl-D-myo-inositol. CDP-diacylglycerol + myo-Inositol <=> CMP + 1-Phosphatidyl-D-myo-inositol (R01802, EC 2.7.8.11). Catalysed by CDP-diacylglycerol--inositol 3-phosphatidyltransferase: Pis (129940336).
- 1-Phosphatidyl-D-myo-inositol <=> 1-Phosphatidyl-1D-myo-inositol 3-phosphate. ATP + 1-Phosphatidyl-D-myo-inositol <=> ADP + 1-Phosphatidyl-1D-myo-inositol 3-phosphate (R03362, EC 2.7.1.137, 2.7.1.154). Catalysed by phosphatidylinositol 3-kinase: Pi3K59F (129951324); phosphatidylinositol-4-phosphate 3-kinase: Pi3K68D (129942345).
- 1-Phosphatidyl-D-myo-inositol <=> 1-Phosphatidyl-1D-myo-inositol 4-phosphate. 1-Phosphatidyl-1D-myo-inositol 4-phosphate + H2O <=> 1-Phosphatidyl-D-myo-inositol + Orthophosphate (R11680, EC 3.1.3.-). Catalysed by phosphatidylinositol 4-phosphatase: 129945975, 129946204.
- 1-Phosphatidyl-1D-myo-inositol 4-phosphate <=> 1-Phosphatidyl-D-myo-inositol 4,5-bisphosphate. 1-Phosphatidyl-D-myo-inositol 4,5-bisphosphate + H2O <=> 1-Phosphatidyl-1D-myo-inositol 4-phosphate + Orthophosphate (R04404, EC 3.1.3.36). Catalysed by inositol polyphosphate 5-phosphatase INPP5B/F: Ocrl (129946368); inositol polyphosphate 5-phosphatase INPP5E: INPP5E (129945728); synaptojanin: Synj (129949132).
- 1-Phosphatidyl-1D-myo-inositol 4-phosphate <=> 1-Phosphatidyl-1D-myo-inositol 3,4-bisphosphate. ATP + 1-Phosphatidyl-1D-myo-inositol 4-phosphate <=> ADP + 1-Phosphatidyl-1D-myo-inositol 3,4-bisphosphate (R05795, EC 2.7.1.154). Catalysed by phosphatidylinositol-4-phosphate 3-kinase: Pi3K68D.

Name of this pathway: Metabolic pathways - Eupeodes corollae
KEGG pathway ecoe01100
